Organism: Mus musculus
Category: Metabolic

Summary
A triglyceride (TG, triacylglycerol, TAG, or triacylglyceride) is an ester derived from glycerol and three fatty acids. Triglycerides are the main constituents of body fat in humans and other animals, as well as vegetable fat. They are also present in the blood to enable the bidirectional transference of adipose fat and blood glucose from the liver, and are a major component of human skin oils (Wikipedia). De novo biosynthesis of triglycerides is also known as the phosphatidic acid pathway, and it is mainly associated with the liver and adipose tissue. All membrane-localized enzymes are coloured dark green in the image. First, dihydroxyacetone phosphate (or glycerone phosphate) from glycolysis is used by the cytosolic enzyme glycerol-3-phosphate dehydrogenase [NAD(+)] to synthesize sn-glycerol 3-phosphate. Second, the mitochondrial outer membrane enzyme glycerol-3-phosphate acyltransferase esterifies an acyl-group to the sn-1 position of sn-glycerol 3-phosphate to form 1-acyl-sn-glycerol 3-phosphate (lysophosphatidic acid or LPA). The next three steps are localized to the endoplasmic reticulum membrane. The enzyme 1-acyl-sn-glycerol-3-phosphate acyltransferase converts LPA into phosphatidic acid (1,2-diacyl-sn-glycerol 3-phosphate) by esterifying an acyl-group to the sn-2 position of the glycerol backbone. Next, magnesium-dependent phosphatidate phosphatase catalyzes the conversion of phosphatidic acid into diacylglycerol. Last, the enzyme diacylglycerol O-acyltransferase synthesizes triacylglycerol from diacylglycerol and a fatty acyl-CoA.

Proteins
Diacylglycerol O-acyltransferase 1 (Dgat1, Q9Z2A7); Glycerol-3-phosphate acyltransferase 1, mitochondrial (Gpam, Q61586); Phosphatidate phosphatase LPIN1 (Lpin1, Q91ZP3); 1-acyl-sn-glycerol-3-phosphate acyltransferase beta (Agpat2, Q8K3K7); Glycerol-3-phosphate dehydrogenase [NAD(+)], cytoplasmic (Gpd1, P13707)

Metabolites
Clupanodonoyl-CoA; Coenzyme A; DG(18:0/20:4(8Z,11Z,14Z,17Z)/0:0); Dihydroxyacetone phosphate; Eicosatetraenoyl-CoA; Glycerol 3-phosphate; Hydrogen Ion; LPA(18:0/0:0); NAD; NADH; PA(18:0/20:4(8Z,11Z,14Z,17Z)); Phosphate; Stearoyl-CoA; TG(18:0/20:4(8Z,11Z,14Z,17Z)/22:5(7Z,10Z,13Z,16Z,19Z)); Water

Reactions
1. NADH + Dihydroxyacetone phosphate + Hydrogen Ion => NAD + Glycerol 3-phosphate; catalysed by Glycerol-3-phosphate dehydrogenase [NAD(+)], cytoplasmic (Gpd1)
2. Stearoyl-CoA + Glycerol 3-phosphate => Coenzyme A + LPA(18:0/0:0); catalysed by Glycerol-3-phosphate acyltransferase 1, mitochondrial (Gpam)
3. Transport: LPA(18:0/0:0) [Mitochondrial Outer Membrane] => LPA(18:0/0:0) [Endoplasmic Reticulum Membrane]
4. LPA(18:0/0:0) + Eicosatetraenoyl-CoA => Coenzyme A + PA(18:0/20:4(8Z,11Z,14Z,17Z)); catalysed by 1-acyl-sn-glycerol-3-phosphate acyltransferase beta (Agpat2)
5. Water + PA(18:0/20:4(8Z,11Z,14Z,17Z)) => DG(18:0/20:4(8Z,11Z,14Z,17Z)/0:0) + Phosphate; catalysed by Phosphatidate phosphatase LPIN1 (Lpin1)
6. Clupanodonoyl-CoA + DG(18:0/20:4(8Z,11Z,14Z,17Z)/0:0) => Coenzyme A + TG(18:0/20:4(8Z,11Z,14Z,17Z)/22:5(7Z,10Z,13Z,16Z,19Z)); catalysed by Diacylglycerol O-acyltransferase 1 (Dgat1)

Linked pathways
Glycolysis via Dihydroxyacetone phosphate

Pathway: De Novo Triacylglycerol Biosynthesis TG(18:0/20:4(8Z,11Z,14Z,17Z)/22:5(7Z,10Z,13Z,16Z,19Z)) (SMP0066038, PW067048)